Selenocompound metabolism - Brucella suis ZW043
KEGG pathway bsw00450
Organism: Brucella suis ZW043 (Prokaryotes > Bacteria > Alphaproteobacteria > Brucella)
Derived from the reference map by orthology, which does not show that the pathway is active here.
Class: Metabolism > Metabolism of other amino acids

## Reactions
  L-Selenocysteine => L-Alanine + Hydrogen selenide. L-Selenocysteine + Reduced acceptor <=> Hydrogen selenide + L-Alanine + Acceptor (R03599, EC 4.4.1.16). Catalysed by cysteine desulfurase / selenocysteine lyase: IY71_04640.
  Selenate => Adenylyl selenate. ATP + Selenate <=> Diphosphate + Adenylyl selenate (R04929, EC 2.7.7.4). Catalysed by bifunctional enzyme CysN/CysC: IY71_01080; sulfate adenylyltransferase subunit 2: IY71_01075.
  L-Selenocystathionine => Selenohomocysteine. L-Selenocystathionine + H2O <=> Selenohomocysteine + Ammonia + Pyruvate (R04941, EC 4.4.1.13). Catalysed by cysteine-S-conjugate beta-lyase: IY71_03725.
  Selenohomocysteine => L-Selenomethionine. Selenohomocysteine + 5-Methyltetrahydropteroyltri-L-glutamate <=> L-Selenomethionine + Tetrahydropteroyltri-L-glutamate (R09365, EC 2.1.1.13). Catalysed by 5-methyltetrahydrofolate--homocysteine methyltransferase: IY71_01060.
  L-Selenomethionine => Methaneselenol. L-Selenomethionine + H2O <=> Methaneselenol + Ammonia + 2-Oxobutanoate (R04770, EC 4.4.1.11). Catalysed by methionine-gamma-lyase: IY71_09635.
  L-Selenomethionine => Selenomethionyl-tRNA(Met). ATP + L-Selenomethionine + tRNA(Met) <=> AMP + Diphosphate + Selenomethionyl-tRNA(Met) (R04773, EC 6.1.1.10). Catalysed by methionyl-tRNA synthetase: IY71_04950.
  Selenite => Hydrogen selenide. Hydrogen selenide + 3 NADP+ + 3 H2O <=> Selenite + 3 NADPH + 5 H+ (R03596, EC 1.8.1.9). Catalysed by thioredoxin reductase (NADPH): IY71_07360.
  Methylselenic acid => Methaneselenol. 2 NADPH + 2 H+ + Methylselenic acid <=> 2 NADP+ + 2 H2O + Methaneselenol (R09372, EC 1.8.1.9). Catalysed by thioredoxin reductase (NADPH): IY71_07360.
